A KEGG organism pathway
Organism: Lysinibacillus sp. YS11 (Prokaryotes > Bacteria > Bacilli > Lysinibacillus)
The steps and any description are KEGG's general ones. This genome's genes are matched to them by orthology.

## Interactions and regulation (reference wiring, genes placed by orthology)
- LBYS11_17105 [iscS]/LBYS11_15405 [iscS]/LBYS11_17755 [iscS] activates LBYS11_07600 [TST].
- LBYS11_17105 [iscS]/LBYS11_15405 [iscS]/LBYS11_17755 [iscS] activates LBYS11_21140 [tusA].
- moaD binds LBYS11_13140 [moeB].
- moaD activates LBYS11_13125 [MOCS2B].
- LBYS11_17105 [iscS]/LBYS11_15405 [iscS]/LBYS11_17755 [iscS] activates LBYS11_13140 [moeB].
- LBYS11_17105 [iscS]/LBYS11_15405 [iscS]/LBYS11_17755 [iscS] activates LBYS11_17100 [thiI].

## Genes
- LBYS11_17105: aminotransferase [K04487; EC 2.8.1.7]
- LBYS11_15405: cysteine desulfurase NifS [K04487; EC 2.8.1.7]
- LBYS11_17755: cysteine desulfurase [K04487; EC 2.8.1.7]
- LBYS11_07600: sulfurtransferase [K01011; EC 2.8.1.1, 2.8.1.2]
- LBYS11_21140: hypothetical protein [K04085; EC 2.8.1.-]
- LBYS11_15400: tRNA 2-thiouridine(34) synthase MnmA [K00566; EC 2.8.1.13]
- LBYS11_13125: molybdenum cofactor biosynthesis protein MoaE [K03635; EC 2.8.1.12]
- moaA (LBYS11_13160): GTP 3',8-cyclase MoaA [K03639; EC 4.1.99.22]
- moaD (LBYS11_13120): molybdopterin converting factor subunit 1 [K03636]
- LBYS11_13140: thiamine biosynthesis protein MoeB [K21029; EC 2.7.7.80]
- moaC (LBYS11_13155): cyclic pyranopterin monophosphate synthase MoaC [K03637; EC 4.6.1.17]
- LBYS11_13145: molybdenum cofactor biosynthesis protein [K03638; EC 2.7.7.75]
- LBYS11_17100: tRNA 4-thiouridine(8) synthase ThiI [K03151; EC 2.8.1.4]

## Compounds on the reference map, across all species
S-Adenosyl-L-methionine; L-Alanine; GTP; L-Cysteine; Thiamine; tRNA uridine; O-Acetyl-L-serine; Molybdopterin; tRNA containing 2-thiouridine; Molybdoenzyme molybdenum cofactor; Precursor Z

This pathway is Sulfur relay system - Lysinibacillus sp. YS11.
KEGG pathway lys04122
Class: Genetic Information Processing > Folding, sorting and degradation

Ubiquitin and ubiquitin-like proteins (Ubls) are signalling messengers that control many cellular functions, such as cell proliferation, apoptosis, and DNA repair. It is suggested that Ub-protein modification evolved from prokaryotic sulfurtransfer systems. Molybdenum cofactor (Moco) and thiamin are sulfur-containing cofactors whose biosynthesis includes a key sulfur transfer step that uses unique sulfur carrier proteins, MoaD and ThiS. Ubiquitin, MoaD, and ThiS are all structurally related proteins whose C-termini are activated through adenylation by homologous E1-like enzymes. s2T biosynthesis may share similar chemistry with Moco and thiamin synthesis. In Saccharomyces cerevisiae, Urm1 and Uba4 function as part of a ubl protein conjugation system, though they have sequence homology to bacterial sulfur-transfer enzymes and the ability to function in sulfur transfer.

## Related pathways
- Cysteine and methionine metabolism; Thiamine metabolism; Folate biosynthesis
